putrescine degradation I in an organism or community that the file does not name
Subsystem of L_acidophilus_NCFM (cumbof/muODE), a genome-scale metabolic model of an organism or community that the file does not name. It holds 3 reactions and 2 genes.

1. 3-aminopropanal:NAD+ oxidoreductase (rxn00653_c0), EC 1.2.1.3
   2 H+ + NADH + beta-Alanine <-> H2O + NAD + 3-Aminopropanal  (cytosol)
   Genes: NC_006814_3_1547 or NC_006814_3_443

2. 4-aminobutanal:NAD+ 1-oxidoreductase (rxn01851_c0), EC 1.2.1.3
   H2O + NAD + 4-Aminobutanal -> 2 H+ + NADH + GABA  (cytosol)
   Genes: NC_006814_3_1547 or NC_006814_3_443

3. 1-pyrroline dehydrogenase (rxn13788_c0), EC 1.2.1.19
   2 H2O + NAD + 1-Pyrroline -> 2 H+ + NADH + GABA  (cytosol)
   Genes: NC_006814_3_1547